A KEGG organism pathway
Organism: Crassaminicella indica (Prokaryotes > Bacteria > Clostridia > Crassaminicella)
The steps and any description are KEGG's general ones. This genome's genes are matched to them by orthology.

## Reaction sequence 1
(1) alpha-D-Glucose => alpha-D-Glucose 6-phosphate. ATP + alpha-D-Glucose <=> ADP + alpha-D-Glucose 6-phosphate (R01786, EC 2.7.1.2). Catalysed by glucokinase: KVH43_02215.
(2) alpha-D-Glucose 6-phosphate <=> D-Fructose 6-phosphate (R13199, EC 5.3.1.9). Catalysed by glucose-6-phosphate isomerase: KVH43_08060.
(3) D-Fructose 6-phosphate => D-Fructose 1,6-bisphosphate. ATP + D-Fructose 6-phosphate <=> ADP + D-Fructose 1,6-bisphosphate (R00756, EC 2.7.1.11). Catalysed by 6-phosphofructokinase 1: pfkA (KVH43_06865), pfkA (KVH43_08070).
(4) D-Fructose 1,6-bisphosphate <=> Glycerone phosphate + D-Glyceraldehyde 3-phosphate (R01068, EC 4.1.2.13). Catalysed by fructose-bisphosphate aldolase, class II: KVH43_08065.
(5) Glycerone phosphate <=> D-Glyceraldehyde 3-phosphate. D-Glyceraldehyde 3-phosphate <=> Glycerone phosphate (R01015, EC 5.3.1.1). Catalysed by triosephosphate isomerase (TIM): tpiA (KVH43_09965).
(6) D-Glyceraldehyde 3-phosphate <=> 3-Phospho-D-glyceroyl phosphate. D-Glyceraldehyde 3-phosphate + Orthophosphate + NAD+ <=> 3-Phospho-D-glyceroyl phosphate + NADH + H+ (R01061, EC 1.2.1.12). Catalysed by glyceraldehyde 3-phosphate dehydrogenase (phosphorylating): gap (KVH43_09090), gap (KVH43_09955).
(7) 3-Phospho-D-glyceroyl phosphate <=> 3-Phospho-D-glycerate. ATP + 3-Phospho-D-glycerate <=> ADP + 3-Phospho-D-glyceroyl phosphate (R01512, EC 2.7.2.3). Catalysed by phosphoglycerate kinase: KVH43_09960.
(8) 3-Phospho-D-glycerate <=> 2-Phospho-D-glycerate. 2-Phospho-D-glycerate <=> 3-Phospho-D-glycerate (R01518, EC 5.4.2.12). Catalysed by 2,3-bisphosphoglycerate-independent phosphoglycerate mutase: gpmI (KVH43_02055); 2,3-bisphosphoglycerate-independent phosphoglycerate mutase: KVH43_02555.
(9) 2-Phospho-D-glycerate <=> Phosphoenolpyruvate. 2-Phospho-D-glycerate <=> Phosphoenolpyruvate + H2O (R00658, EC 4.2.1.11). Catalysed by enolase 1/2/3: eno (KVH43_09970).
(10) Phosphoenolpyruvate => Pyruvate. ATP + Pyruvate <=> ADP + Phosphoenolpyruvate (R00200, EC 2.7.1.40). Catalysed by pyruvate kinase: pyk (KVH43_01445), pyk (KVH43_04875).

## Reaction sequence 2
(1) L-Serine => O-Acetyl-L-serine. L-Serine + Acetyl-CoA <=> O-Acetyl-L-serine + CoA (R00586, EC 2.3.1.30). Catalysed by serine O-acetyltransferase: cysE (KVH43_06265).
(2) O-Acetyl-L-serine + Hydrogen sulfide => L-Cysteine. O-Acetyl-L-serine + Hydrogen sulfide <=> L-Cysteine + Acetate (R00897, EC 2.5.1.47). Catalysed by cysteine synthase: cysK (KVH43_13105).

## Reaction sequence 3
(1) Acetyl-CoA <=> Acetyl phosphate. Acetyl-CoA + Orthophosphate <=> CoA + Acetyl phosphate (R00230, EC 2.3.1.8). Catalysed by putative phosphotransacetylase: KVH43_10560.
(2) Acetyl phosphate <=> Acetate. ATP + Acetate <=> ADP + Acetyl phosphate (R00315, EC 2.7.2.1). Catalysed by acetate kinase: KVH43_11030.

## Reaction sequence 4 (genes listed for only part of it)
(1) CO2 + D-Ribulose 1,5-bisphosphate => 3-Phospho-D-glycerate. Reaction R00024. No gene is listed for this step.
(2) 3-Phospho-D-glycerate <=> 3-Phospho-D-glyceroyl phosphate. Reaction R01512 (KVH43_09960), as in step 7 of reaction sequence 1.
(3) 3-Phospho-D-glyceroyl phosphate <=> D-Glyceraldehyde 3-phosphate. Reaction R01061 (gap), as in step 6 of reaction sequence 1.
(4) D-Glyceraldehyde 3-phosphate <=> Glycerone phosphate. Reaction R01015 (tpiA), as in step 5 of reaction sequence 1.
(5) D-Glyceraldehyde 3-phosphate + Glycerone phosphate <=> D-Fructose 1,6-bisphosphate. Reaction R01068 (KVH43_08065), as in step 4 of reaction sequence 1.
(6) D-Fructose 1,6-bisphosphate => D-Fructose 6-phosphate. D-Fructose 1,6-bisphosphate + H2O <=> D-Fructose 6-phosphate + Orthophosphate (R00762, EC 3.1.3.11). Catalysed by fructose-1,6-bisphosphatase II: glpX (KVH43_03170), glpX (KVH43_03175).
(7) D-Fructose 6-phosphate + D-Glyceraldehyde 3-phosphate <=> D-Erythrose 4-phosphate + D-Xylulose 5-phosphate (R01067, EC 2.2.1.1). Catalysed by transketolase: KVH43_07930, KVH43_07935.
(8) D-Erythrose 4-phosphate + Glycerone phosphate => Sedoheptulose 1,7-bisphosphate. Sedoheptulose 1,7-bisphosphate <=> Glycerone phosphate + D-Erythrose 4-phosphate (R01829, EC 4.1.2.13). Catalysed by fructose-bisphosphate aldolase, class II: KVH43_08065.
(9) From the product of step 7: D-Erythrose 4-phosphate + D-Fructose 6-phosphate <=> Sedoheptulose 7-phosphate + D-Glyceraldehyde 3-phosphate. Sedoheptulose 7-phosphate + D-Glyceraldehyde 3-phosphate <=> D-Erythrose 4-phosphate + D-Fructose 6-phosphate (R08575, EC 2.2.1.2). Catalysed by transaldolase: fsa (KVH43_03180).
(10) From the product of step 8: Sedoheptulose 1,7-bisphosphate => Sedoheptulose 7-phosphate. Reaction R01845. No gene is listed for this step.
(11) Sedoheptulose 7-phosphate + D-Glyceraldehyde 3-phosphate <=> D-Ribose 5-phosphate + D-Xylulose 5-phosphate (R01641, EC 2.2.1.1). Catalysed by transketolase: KVH43_07930, KVH43_07935.
(12) D-Ribose 5-phosphate <=> D-Ribulose 5-phosphate. Reaction R01056. No gene is listed for this step.
(13) From the product of step 11: D-Xylulose 5-phosphate <=> D-Ribulose 5-phosphate. D-Ribulose 5-phosphate <=> D-Xylulose 5-phosphate (R01529, EC 5.1.3.1). Catalysed by ribulose-phosphate 3-epimerase: rpe (KVH43_10965).
(14) D-Ribulose 5-phosphate => D-Ribulose 1,5-bisphosphate. Reaction R01523. No gene is listed for this step.

## Reaction sequence 5 (genes listed for only part of it)
(1) 3-Phospho-D-glycerate => 3-Phosphonooxypyruvate. 3-Phospho-D-glycerate + NAD+ <=> 3-Phosphonooxypyruvate + NADH + H+ (R01513, EC 1.1.1.95). Catalysed by D-3-phosphoglycerate dehydrogenase / 2-oxoglutarate reductase: serA (KVH43_05160).
(2) 3-Phosphonooxypyruvate => O-Phospho-L-serine. Reaction R04173. No gene is listed for this step.
(3) O-Phospho-L-serine => L-Serine. O-Phospho-L-serine + H2O <=> L-Serine + Orthophosphate (R00582, EC 3.1.3.3). Catalysed by phosphoserine phosphatase: KVH43_11965.

## Reaction sequence 6 (genes listed for only part of it)
(1) Propanoyl-CoA => (S)-Methylmalonyl-CoA. Reaction R01859. No gene is listed for this step.
(2) (S)-Methylmalonyl-CoA => (R)-Methylmalonyl-CoA. (R)-Methylmalonyl-CoA <=> (S)-Methylmalonyl-CoA (R02765, EC 5.1.99.1). Catalysed by methylmalonyl-CoA/ethylmalonyl-CoA epimerase: mce (KVH43_06050).
(3) (R)-Methylmalonyl-CoA <=> Succinyl-CoA (R00833, EC 5.4.99.2). Catalysed by methylmalonyl-CoA mutase, N-terminal domain: KVH43_06035; methylmalonyl-CoA mutase, C-terminal domain: KVH43_06040.

## Further reactions
- Acetyl-CoA => Malonyl-CoA. ATP + Acetyl-CoA + HCO3- <=> ADP + Orthophosphate + Malonyl-CoA (R00742, EC 6.4.1.2). Catalysed by acetyl-CoA carboxylase, biotin carboxylase subunit: KVH43_02315; acetyl-CoA carboxylase carboxyl transferase subunit alpha: KVH43_02305; acetyl-CoA carboxylase carboxyl transferase subunit beta: accD (KVH43_02310); acetyl-CoA carboxylase biotin carboxyl carrier protein: accB (KVH43_02320).
- Fumarate <=> (S)-Malate. (S)-Malate <=> Fumarate + H2O (R01082, EC 4.2.1.2). Catalysed by fumarate hydratase subunit alpha: KVH43_05995; fumarate hydratase subunit beta: KVH43_06000.
- Succinyl-CoA => Succinate semialdehyde. Succinyl-CoA + NADPH + H+ <=> Succinate semialdehyde + NADP+ + CoA (R09280, EC 1.2.1.76). Catalysed by succinate-semialdehyde dehydrogenase: KVH43_03680, KVH43_07650.
- 4-Hydroxybutyryl-CoA <=> Crotonoyl-CoA. 4-Hydroxybutyryl-CoA <=> Crotonoyl-CoA + H2O (R10782, EC 4.2.1.120). Catalysed by 4-hydroxybutyryl-CoA dehydratase / vinylacetyl-CoA-Delta-isomerase: KVH43_00880, KVH43_00895.
- Crotonoyl-CoA <=> (S)-3-Hydroxybutanoyl-CoA. (S)-3-Hydroxybutanoyl-CoA <=> Crotonoyl-CoA + H2O (R03026, EC 4.2.1.150). Catalysed by short-chain-enoyl-CoA hydratase: KVH43_05855.
- Acetoacetyl-CoA <=> Acetyl-CoA. 2 Acetyl-CoA <=> CoA + Acetoacetyl-CoA (R00238, EC 2.3.1.9). Catalysed by acetyl-CoA C-acetyltransferase: KVH43_03485.
- Acetyl-CoA <=> Pyruvate. 2 Reduced ferredoxin + Acetyl-CoA + CO2 + 2 H+ <=> 2 Oxidized ferredoxin + Pyruvate + CoA (R01196, EC 1.2.7.1, 1.2.7.11). Catalysed by 2-oxoglutarate/2-oxoacid ferredoxin oxidoreductase subunit alpha: KVH43_02510, KVH43_11985; 2-oxoglutarate/2-oxoacid ferredoxin oxidoreductase subunit beta: KVH43_02505, KVH43_11980; pyruvate-ferredoxin/flavodoxin oxidoreductase: nifJ (KVH43_04815), nifJ (KVH43_05455).
- (2S)-Ethylmalonyl-CoA <=> (2R)-Ethylmalonyl-CoA (R09979, EC 5.1.99.1). Catalysed by methylmalonyl-CoA/ethylmalonyl-CoA epimerase: mce.
- Acetyl-CoA <=> Pyruvate. Pyruvate + CoA + Oxidized flavodoxin <=> Acetyl-CoA + CO2 + Reduced flavodoxin (R10866, EC 1.2.8.1). Catalysed by pyruvate-ferredoxin/flavodoxin oxidoreductase: nifJ.
- Pyruvate => Phosphoenolpyruvate. ATP + Pyruvate + Orthophosphate <=> AMP + Phosphoenolpyruvate + Diphosphate (R00206, EC 2.7.9.1). Catalysed by pyruvate, orthophosphate dikinase: ppdK (KVH43_10090).
- Pyruvate => Oxaloacetate. ATP + Pyruvate + HCO3- <=> ADP + Orthophosphate + Oxaloacetate (R00344, EC 6.4.1.1). Catalysed by pyruvate carboxylase: KVH43_08415.
- Succinyl-CoA <=> 2-Oxoglutarate. 2 Reduced ferredoxin + Succinyl-CoA + CO2 + 2 H+ <=> 2 Oxidized ferredoxin + 2-Oxoglutarate + CoA (R01197, EC 1.2.7.11, 1.2.7.3). Catalysed by 2-oxoglutarate/2-oxoacid ferredoxin oxidoreductase subunit alpha: KVH43_02510, KVH43_11985; 2-oxoglutarate/2-oxoacid ferredoxin oxidoreductase subunit beta: KVH43_02505, KVH43_11980; 2-oxoglutarate ferredoxin oxidoreductase subunit delta: KVH43_02515, KVH43_11990; 2-oxoglutarate ferredoxin oxidoreductase subunit gamma: KVH43_02500, KVH43_11975.
- Glycine => L-Serine. 5,10-Methylenetetrahydrofolate + Glycine + H2O <=> Tetrahydrofolate + L-Serine (R00945, EC 2.1.2.1). Catalysed by glycine hydroxymethyltransferase: KVH43_11390.
- Hydroxypyruvate => D-Glycerate. D-Glycerate + NAD+ <=> Hydroxypyruvate + NADH + H+ (R01388, EC 1.1.1.29). Catalysed by glycerate dehydrogenase: KVH43_02325.
- Glycine => Ammonia. Glycine + Tetrahydrofolate + NAD+ <=> 5,10-Methylenetetrahydrofolate + Ammonia + CO2 + NADH + H+ (R01221, EC 1.4.1.27). Catalysed by glycine cleavage system P protein (glycine dehydrogenase) subunit 1: gcvPA (KVH43_09855); glycine cleavage system P protein (glycine dehydrogenase) subunit 2: gcvPB (KVH43_09860).
- (S)-Malate <=> Pyruvate. (S)-Malate + NAD+ <=> Pyruvate + CO2 + NADH + H+ (R00214, EC 1.1.1.38). Catalysed by malate dehydrogenase (oxaloacetate-decarboxylating): KVH43_02005, KVH43_06005.
- Formate + Tetrahydrofolate => 10-Formyltetrahydrofolate. Tetrahydrofolate + Formate + ATP <=> ADP + Orthophosphate + 10-Formyltetrahydrofolate (R00943, EC 6.3.4.3). Catalysed by formate--tetrahydrofolate ligase: KVH43_01225, KVH43_02165.
- 10-Formyltetrahydrofolate => 5,10-Methenyltetrahydrofolate. 5,10-Methenyltetrahydrofolate + H2O <=> 10-Formyltetrahydrofolate + H+ (R01655, EC 3.5.4.9). Catalysed by methylenetetrahydrofolate dehydrogenase (NADP+) / methenyltetrahydrofolate cyclohydrolase: folD (KVH43_11810); methenyltetrahydrofolate cyclohydrolase: KVH43_02145.
- 5,10-Methenyltetrahydrofolate => 5,10-Methylenetetrahydrofolate. 5,10-Methylenetetrahydrofolate + NADP+ <=> 5,10-Methenyltetrahydrofolate + NADPH (R01220, EC 1.5.1.5). Catalysed by methylenetetrahydrofolate dehydrogenase (NADP+) / methenyltetrahydrofolate cyclohydrolase: folD.
- Propanoyl-CoA => Propenoyl-CoA. Electron-transferring flavoprotein + Propanoyl-CoA <=> Reduced electron-transferring flavoprotein + Propenoyl-CoA (R04432, EC 1.3.8.1). Catalysed by butyryl-CoA dehydrogenase: KVH43_07390.
- Oxaloacetate => Phosphoenolpyruvate. ATP + Oxaloacetate <=> ADP + Phosphoenolpyruvate + CO2 (R00341, EC 4.1.1.49). Catalysed by phosphoenolpyruvate carboxykinase (ATP): KVH43_06830.
- Glycine + Lipoylprotein <=> [Protein]-S8-aminomethyldihydrolipoyllysine + CO2 (R03425, EC 1.4.4.2). Catalysed by glycine cleavage system P protein (glycine dehydrogenase) subunit 1: gcvPA; glycine cleavage system P protein (glycine dehydrogenase) subunit 2: gcvPB.
- D-Ribose 5-phosphate <=> 5-Phospho-alpha-D-ribose 1-diphosphate. ATP + D-Ribose 5-phosphate <=> AMP + 5-Phospho-alpha-D-ribose 1-diphosphate (R01049, EC 2.7.6.1). Catalysed by ribose-phosphate pyrophosphokinase: KVH43_05895.
- Succinyl-CoA <=> Succinate. Succinyl-CoA + Acetate <=> Acetyl-CoA + Succinate (R10343, EC 2.8.3.18). Catalysed by succinyl-CoA:acetate CoA-transferase: KVH43_02265, KVH43_06030.
- Succinate semialdehyde <=> 4-Hydroxybutanoic acid. 4-Hydroxybutanoic acid + NAD+ <=> Succinate semialdehyde + NADH + H+ (R01644, EC 1.1.1.61). Catalysed by 4-hydroxybutyrate dehydrogenase: KVH43_00860.
- 4-Hydroxybutanoic acid <=> 4-Hydroxybutyryl-CoA. 4-Hydroxybutanoic acid + Acetyl-CoA <=> 4-Hydroxybutyryl-CoA + Acetate (R05336, EC 2.8.3.-). Catalysed by 4-hydroxybutyrate CoA-transferase: KVH43_00865.
- Butanoyl-CoA => Crotonoyl-CoA. Butanoyl-CoA + FAD <=> FADH2 + Crotonoyl-CoA (R01175, EC 1.3.8.1). Catalysed by butyryl-CoA dehydrogenase: KVH43_07390.
- (S)-3-Hydroxybutanoyl-CoA <=> Acetoacetyl-CoA. (S)-3-Hydroxybutanoyl-CoA + NADP+ <=> Acetoacetyl-CoA + NADPH + H+ (R01976, EC 1.1.1.157). Catalysed by 3-hydroxybutyryl-CoA dehydrogenase: KVH43_04025, KVH43_05860.
- alpha-D-Glucose 6-phosphate <=> beta-D-Fructose 6-phosphate (R02740, EC 5.3.1.9). Catalysed by glucose-6-phosphate isomerase: KVH43_08060.
- L-Serine => Ammonia + Pyruvate. L-Serine <=> Pyruvate + Ammonia (R00220, EC 4.3.1.17). Catalysed by L-serine dehydratase: sdaAB (KVH43_11195), sdaAA (KVH43_11200).
- Formate => CO2. Formate + NAD+ <=> H+ + CO2 + NADH (R00519, EC 1.17.1.9). Catalysed by formate dehydrogenase major subunit: KVH43_02045.

This pathway is Carbon metabolism - Crassaminicella indica.
KEGG pathway cras01200
Class: Pathway map

Carbon metabolism is the most basic aspect of life. This map presents an overall view of central carbon metabolism, where the number of carbons is shown for each compound denoted by a circle, excluding a cofactor (CoA, CoM, THF, or THMPT) that is replaced by an asterisk. The map contains carbon utilization pathways of glycolysis (map00010), pentose phosphate pathway (map00030), and citrate cycle (map00020), and six known carbon fixation pathways (map00710 and map00720) as well as some pathways of methane metabolism (map00680). The six carbon fixation pathways are: (1) reductive pentose phosphate cycle (Calvin cycle) in plants and cyanobacteria that perform oxygenic photosynthesis, (2) reductive citrate cycle in photosynthetic green sulfur bacteria and some chemolithoautotrophs, (3) 3-hydroxypropionate bi-cycle in photosynthetic green nonsulfur bacteria, two variants of 4-hydroxybutyrate pathways in Crenarchaeota called (4) hydroxypropionate-hydroxybutyrate cycle and (5) dicarboxylate-hydroxybutyrate cycle, and (6) reductive acetyl-CoA pathway in methanogenic bacteria.

## Modules complete in this genome
- Cysteine biosynthesis, serine => cysteine (M00021)
- Glycolysis, core module involving three-carbon compounds (M00002)
- PRPP biosynthesis, ribose-5P => PRPP (M00005)
- Glycolysis (Embden-Meyerhof pathway), glucose => pyruvate (M00001)
- Phosphate acetyltransferase-acetate kinase pathway, acetyl-CoA => acetate (M00579)
- Pyruvate oxidation, pyruvate => acetyl-CoA (M00307)
